Primary amine metabolism in Salmonella enterica subsp enterica serovar Typhi str CT18
Subsystem of AGORA2 Salmonella enterica subsp enterica serovar Typhi str CT18, a genome-scale metabolic model of Salmonella enterica subsp enterica serovar Typhi str CT18, version 2.01. It holds 3 reactions and 3 genes.

reaction | equation | compartment | EC | gene rule | PMID
OPMNHL: Octopamine hydro-lyase (deaminating) | p-Hydroxyphenylethanolamine <=> (4-hydroxyphenyl)acetaldehyde + Ammonium | cytosol | - | STY2521 | -
FTMAORi: NADH:trimethylamine-N-oxide oxidoreductase, irreversible | FAD + H2O + trimethylamine => FADH2 + H+ + Trimethylamine N-oxide | cytosol | - | NP_458117.1 or STY3956 | -
NTMAORi: NADH:trimethylamine-N-oxide oxidorductase, irreversible | 2 H+ + NADH + Trimethylamine N-oxide => H2O + NAD+ + trimethylamine | cytosol | - | STY3956 or NP_458117.1 | -